AGORA2 Bifidobacterium longum infantis 157F NC: Glutamate metabolism
Organism: Bifidobacterium longum infantis 157F NC
8 reactions and 9 genes.

1. glutamate racemase, EC 5.1.1.3
   D-Glutamate <-> L-glutamate  (cytosol)
   Genes: 565040.3.1440.peg
   MetaNetX MNXR31606

2. L-Alanine Transaminase, EC 2.6.1.2
   2-Oxoglutarate + L-alanine <-> L-glutamate + Pyruvate  (cytosol)
   Genes: 565040.3.1121.peg
   Rhea 19456; KEGG R00258; MetaNetX MNXR95698

3. Glutamine Synthetase, EC 6.3.1.2
   ATP + L-glutamate + Ammonium -> ADP + L-glutamine + H+ + phosphate  (cytosol)
   Genes: 565040.3.1378_18.peg or 565040.3.576_18.peg
   Rhea 16172; KEGG R00253; MetaNetX MNXR100024

4. L-Glutamate:NADP+ oxidoreductase (transaminating), EC 1.4.1.13
   2 L-glutamate + NADP+ <-> 2-Oxoglutarate + L-glutamine + H+ + NADPH  (cytosol)
   Genes: 565040.3.peg.935 and 565040.3.peg.936
   MetaNetX MNXR31609

5. glutamate dehydrogenase (NADP), EC 1.4.1.4
   L-glutamate + H2O + NADP+ <-> 2-Oxoglutarate + H+ + NADPH + Ammonium  (cytosol)
   Genes: 565040.3.10_8.peg
   MetaNetX MNXR82980

6. glutamate synthase (NADH2), EC 1.4.1.13
   2-Oxoglutarate + L-glutamine + H+ + NADH -> 2 L-glutamate + NAD+  (cytosol)
   Genes: 565040.3.935_1.peg or 565040.3.936_2.peg
   MetaNetX MNXR31608

7. Glutamate Decarboxylase, EC 4.1.1.15
   L-glutamate + H+ -> 4-Aminobutanoate + CO2  (cytosol)
   Rhea 17788; KEGG R00261; MetaNetX MNXR95942

8. glutamate synthase (NADPH), EC 1.4.1.13
   2-Oxoglutarate + L-glutamine + H+ + NADPH -> 2 L-glutamate + NADP+  (cytosol)
   Genes: 565040.3.peg.935 and 565040.3.peg.936

Genes: 565040.3.1121.peg, 565040.3.1378_18.peg, 565040.3.576_18.peg, 565040.3.10_8.peg, 565040.3.peg.935, 565040.3.peg.936, 565040.3.1440.peg, 565040.3.935_1.peg, 565040.3.936_2.peg